The Consensus Genome-Scale Metabolic Model of Yeast (vttresearch/Comp2GPR): Transport [c, mm] (part 1 of 2)
Organism: Saccharomyces cerevisiae S288C
15 reactions and 101 genes.

- H2O [cytoplasm] ⇌ H2O [mitochondrial membrane]. H2O transport, cytoplasm-mitochondrial membrane, encoded by (COX9 [YDL067C] and COX3 [Q0275] and COX12 [YLR038C] and COX13 [YGL191W] and COX2 [Q0250] and COX1 [Q0045] and COX4 [YGL187C]) or (QCR10 [YHR001W-A] and COX3 [Q0275] and COX2 [Q0250]) or (COX3 [Q0275] and COX12 [YLR038C] and COX2 [Q0250] and COX6 [YHR051W] and COX1 [Q0045]) or (COX9 [YDL067C] and COX3 [Q0275] and COX12 [YLR038C] and COX2 [Q0250] and COX8 [YLR395C]) or (COX9 [YDL067C] and COX3 [Q0275] and COX12 [YLR038C] and COX2 [Q0250] and COX7 [YMR256C]) or (COX5A [YNL052W] and COX9 [YDL067C] and COX3 [Q0275] and COX12 [YLR038C] and COX2 [Q0250]) or (DHH1 [YDL160C] and COX3 [Q0275]) or (SSL2 [YIL143C] and RAD3 [YER171W] and COX3 [Q0275] and COX7 [YMR256C]) or (MCM6 [YGL201C] and COX7 [YMR256C] and MCM2 [YBL023C]) or (MCM7 [YBR202W] and COX7 [YMR256C] and MCM2 [YBL023C]) or (DHR2 [YKL078W] and FAL1 [YDR021W]) or (RVB1 [YDR190C] and RVB2 [YPL235W] and SWR1 [YDR334W]) or (INO80 [YGL150C] and RVB1 [YDR190C]) or (COX7 [YMR256C] and MCM3 [YEL032W] and MCM2 [YBL023C]) or (SSL2 [YIL143C] and QCR10 [YHR001W-A] and RAD3 [YER171W]) or (DBP5 [YOR046C] and RAD3 [YER171W]) or (BRR2 [YER172C] and PRP28 [YDR243C]) or (COX6 [YHR051W] and COX9 [YDL067C] and COX12 [YLR038C]) or (COX1 [Q0045] and ATP2 [YJR121W]) or (LHS1 [YKL073W] and KAR2 [YJL034W]) or (COX7 [YMR256C] and MCM5 [YLR274W]) or (COX6 [YHR051W] and AFG2 [YLR397C] and COX12 [YLR038C]) or (MCM4 [YPR019W] and COX7 [YMR256C]) or YND1 [YER005W] or YCF1 [YDR135C] or DED1 [YOR204W] or DBP3 [YGL078C] or PCA1 [YBR295W] or ENA1 [YDR040C] or CHL1 [YPL008W] or FUN30 [YAL019W] or DBP8 [YHR169W] or YRF1-3 [YGR296W] or DBP1 [YPL119C] or HAS1 [YMR290C] or YLR419W or STE6 [YKL209C] or YRF1-2 [YER190W] or YIL177C or HMI1 [YOL095C] or YLL066C or PRP22 [YER013W] or ROK1 [YGL171W] or STH1 [YIL126W] or SPB4 [YFL002C] or VMA1 [YDL185W] or SPF1 [YEL031W] or SKI2 [YLR398C] or YRF1-5 [YLR467W] or PMA1 [YGL008C] or PRP43 [YGL120C] or SSB1 [YDL229W] or DRS1 [YLL008W] or CDC48 [YDL126C] or RAD26 [YJR035W] or YJL225C or YRF1-4 [YLR466W] or YPR204W or CCC2 [YDR270W] or DNA2 [YHR164C] or ECM32 [YER176W] or RAD54 [YGL163C] or YRF1-7 [YPL283C] or PMR1 [YGL167C] or HCA4 [YJL033W] or YBT1 [YLL048C] or RRM3 [YHR031C] or YPK9 [YOR291W] or YLL067C or PIF1 [YML061C] or TIF1 [YKR059W] or YRF1-1 [YDR545W] or SLH1 [YGR271W] or TIF2 [YJL138C] or DBP10 [YDL031W] or SSB2 [YNL209W] or YEL077C or SUV3 [YPL029W] or COQ6 [YGR255C] or YML133C or YRF1-8 [YOR396W] or SGS1 [YMR190C] or SUB2 [YDL084W] or DBP6 [YNR038W] or RRP3 [YHR065C] or DBP2 [YNL112W] or HCS1 [YKL017C] or YRF1-6 [YNL339C] or MSS116 [YDR194C] or ECM16 [YMR128W].
- CO2 [cytoplasm] ⇌ CO2 [mitochondrial membrane]. carbon dioxide transport, cytoplasm-mitochondrial membrane, encoded by (COX9 [YDL067C] and COX3 [Q0275] and COX12 [YLR038C] and COX13 [YGL191W] and COX2 [Q0250] and COX1 [Q0045] and COX4 [YGL187C]) or (QCR10 [YHR001W-A] and COX3 [Q0275] and COX2 [Q0250]) or (COX3 [Q0275] and COX12 [YLR038C] and COX2 [Q0250] and COX6 [YHR051W] and COX1 [Q0045]) or (COX9 [YDL067C] and COX3 [Q0275] and COX12 [YLR038C] and COX2 [Q0250] and COX8 [YLR395C]) or (COX9 [YDL067C] and COX3 [Q0275] and COX12 [YLR038C] and COX2 [Q0250] and COX7 [YMR256C]) or (COX5A [YNL052W] and COX9 [YDL067C] and COX3 [Q0275] and COX12 [YLR038C] and COX2 [Q0250]) or (DHH1 [YDL160C] and COX3 [Q0275]) or (SSL2 [YIL143C] and RAD3 [YER171W] and COX3 [Q0275] and COX7 [YMR256C]) or (MCM6 [YGL201C] and COX7 [YMR256C] and MCM2 [YBL023C]) or (MCM7 [YBR202W] and COX7 [YMR256C] and MCM2 [YBL023C]) or (DHR2 [YKL078W] and FAL1 [YDR021W]) or (RVB1 [YDR190C] and RVB2 [YPL235W] and SWR1 [YDR334W]) or (INO80 [YGL150C] and RVB1 [YDR190C]) or (COX7 [YMR256C] and MCM3 [YEL032W] and MCM2 [YBL023C]) or (SSL2 [YIL143C] and QCR10 [YHR001W-A] and RAD3 [YER171W]) or (DBP5 [YOR046C] and RAD3 [YER171W]) or (BRR2 [YER172C] and PRP28 [YDR243C]) or (COX6 [YHR051W] and COX9 [YDL067C] and COX12 [YLR038C]) or (COX1 [Q0045] and ATP2 [YJR121W]) or (LHS1 [YKL073W] and KAR2 [YJL034W]) or (COX7 [YMR256C] and MCM5 [YLR274W]) or (COX6 [YHR051W] and AFG2 [YLR397C] and COX12 [YLR038C]) or (MCM4 [YPR019W] and COX7 [YMR256C]) or YND1 [YER005W] or YCF1 [YDR135C] or DED1 [YOR204W] or DBP3 [YGL078C] or PCA1 [YBR295W] or ENA1 [YDR040C] or CHL1 [YPL008W] or FUN30 [YAL019W] or DBP8 [YHR169W] or YRF1-3 [YGR296W] or DBP1 [YPL119C] or HAS1 [YMR290C] or YLR419W or STE6 [YKL209C] or YRF1-2 [YER190W] or YIL177C or HMI1 [YOL095C] or YLL066C or PRP22 [YER013W] or ROK1 [YGL171W] or STH1 [YIL126W] or SPB4 [YFL002C] or VMA1 [YDL185W] or SPF1 [YEL031W] or SKI2 [YLR398C] or YRF1-5 [YLR467W] or PMA1 [YGL008C] or PRP43 [YGL120C] or SSB1 [YDL229W] or DRS1 [YLL008W] or CDC48 [YDL126C] or RAD26 [YJR035W] or YJL225C or YRF1-4 [YLR466W] or YPR204W or CCC2 [YDR270W] or DNA2 [YHR164C] or ECM32 [YER176W] or RAD54 [YGL163C] or YRF1-7 [YPL283C] or PMR1 [YGL167C] or HCA4 [YJL033W] or YBT1 [YLL048C] or RRM3 [YHR031C] or YPK9 [YOR291W] or YLL067C or PIF1 [YML061C] or TIF1 [YKR059W] or YRF1-1 [YDR545W] or SLH1 [YGR271W] or TIF2 [YJL138C] or DBP10 [YDL031W] or SSB2 [YNL209W] or YEL077C or SUV3 [YPL029W] or COQ6 [YGR255C] or YML133C or YRF1-8 [YOR396W] or SGS1 [YMR190C] or SUB2 [YDL084W] or DBP6 [YNR038W] or RRP3 [YHR065C] or DBP2 [YNL112W] or HCS1 [YKL017C] or YRF1-6 [YNL339C] or MSS116 [YDR194C] or ECM16 [YMR128W].
- palmitoleoyl-CoA(4-) [cytoplasm] ⇌ palmitoleoyl-CoA(4-) [mitochondrial membrane]. palmitoleoyl-CoA transport, cytoplasm-mitochondrial membrane, encoded by (COX9 [YDL067C] and COX3 [Q0275] and COX12 [YLR038C] and COX13 [YGL191W] and COX2 [Q0250] and COX1 [Q0045] and COX4 [YGL187C]) or (QCR10 [YHR001W-A] and COX3 [Q0275] and COX2 [Q0250]) or (COX3 [Q0275] and COX12 [YLR038C] and COX2 [Q0250] and COX6 [YHR051W] and COX1 [Q0045]) or (COX9 [YDL067C] and COX3 [Q0275] and COX12 [YLR038C] and COX2 [Q0250] and COX8 [YLR395C]) or (COX9 [YDL067C] and COX3 [Q0275] and COX12 [YLR038C] and COX2 [Q0250] and COX7 [YMR256C]) or (COX5A [YNL052W] and COX9 [YDL067C] and COX3 [Q0275] and COX12 [YLR038C] and COX2 [Q0250]) or (DHH1 [YDL160C] and COX3 [Q0275]) or (SSL2 [YIL143C] and RAD3 [YER171W] and COX3 [Q0275] and COX7 [YMR256C]) or (MCM6 [YGL201C] and COX7 [YMR256C] and MCM2 [YBL023C]) or (MCM7 [YBR202W] and COX7 [YMR256C] and MCM2 [YBL023C]) or (DHR2 [YKL078W] and FAL1 [YDR021W]) or (RVB1 [YDR190C] and RVB2 [YPL235W] and SWR1 [YDR334W]) or (INO80 [YGL150C] and RVB1 [YDR190C]) or (COX7 [YMR256C] and MCM3 [YEL032W] and MCM2 [YBL023C]) or (SSL2 [YIL143C] and QCR10 [YHR001W-A] and RAD3 [YER171W]) or (DBP5 [YOR046C] and RAD3 [YER171W]) or (BRR2 [YER172C] and PRP28 [YDR243C]) or (COX6 [YHR051W] and COX9 [YDL067C] and COX12 [YLR038C]) or (COX1 [Q0045] and ATP2 [YJR121W]) or (LHS1 [YKL073W] and KAR2 [YJL034W]) or (COX7 [YMR256C] and MCM5 [YLR274W]) or (COX6 [YHR051W] and AFG2 [YLR397C] and COX12 [YLR038C]) or (MCM4 [YPR019W] and COX7 [YMR256C]) or YND1 [YER005W] or YCF1 [YDR135C] or DED1 [YOR204W] or DBP3 [YGL078C] or PCA1 [YBR295W] or ENA1 [YDR040C] or CHL1 [YPL008W] or FUN30 [YAL019W] or DBP8 [YHR169W] or YRF1-3 [YGR296W] or DBP1 [YPL119C] or HAS1 [YMR290C] or YLR419W or STE6 [YKL209C] or YRF1-2 [YER190W] or YIL177C or HMI1 [YOL095C] or YLL066C or PRP22 [YER013W] or ROK1 [YGL171W] or STH1 [YIL126W] or SPB4 [YFL002C] or VMA1 [YDL185W] or SPF1 [YEL031W] or SKI2 [YLR398C] or YRF1-5 [YLR467W] or PMA1 [YGL008C] or PRP43 [YGL120C] or SSB1 [YDL229W] or DRS1 [YLL008W] or CDC48 [YDL126C] or RAD26 [YJR035W] or YJL225C or YRF1-4 [YLR466W] or YPR204W or CCC2 [YDR270W] or DNA2 [YHR164C] or ECM32 [YER176W] or RAD54 [YGL163C] or YRF1-7 [YPL283C] or PMR1 [YGL167C] or HCA4 [YJL033W] or YBT1 [YLL048C] or RRM3 [YHR031C] or YPK9 [YOR291W] or YLL067C or PIF1 [YML061C] or TIF1 [YKR059W] or YRF1-1 [YDR545W] or SLH1 [YGR271W] or TIF2 [YJL138C] or DBP10 [YDL031W] or SSB2 [YNL209W] or YEL077C or SUV3 [YPL029W] or COQ6 [YGR255C] or YML133C or YRF1-8 [YOR396W] or SGS1 [YMR190C] or SUB2 [YDL084W] or DBP6 [YNR038W] or RRP3 [YHR065C] or DBP2 [YNL112W] or HCS1 [YKL017C] or YRF1-6 [YNL339C] or MSS116 [YDR194C] or ECM16 [YMR128W].
- oleoyl-CoA [cytoplasm] ⇌ oleoyl-CoA [mitochondrial membrane]. oleoyl-CoA transport, cytoplasm-mitochondrial membrane, encoded by (COX9 [YDL067C] and COX3 [Q0275] and COX12 [YLR038C] and COX13 [YGL191W] and COX2 [Q0250] and COX1 [Q0045] and COX4 [YGL187C]) or (QCR10 [YHR001W-A] and COX3 [Q0275] and COX2 [Q0250]) or (COX3 [Q0275] and COX12 [YLR038C] and COX2 [Q0250] and COX6 [YHR051W] and COX1 [Q0045]) or (COX9 [YDL067C] and COX3 [Q0275] and COX12 [YLR038C] and COX2 [Q0250] and COX8 [YLR395C]) or (COX9 [YDL067C] and COX3 [Q0275] and COX12 [YLR038C] and COX2 [Q0250] and COX7 [YMR256C]) or (COX5A [YNL052W] and COX9 [YDL067C] and COX3 [Q0275] and COX12 [YLR038C] and COX2 [Q0250]) or (DHH1 [YDL160C] and COX3 [Q0275]) or (SSL2 [YIL143C] and RAD3 [YER171W] and COX3 [Q0275] and COX7 [YMR256C]) or (MCM6 [YGL201C] and COX7 [YMR256C] and MCM2 [YBL023C]) or (MCM7 [YBR202W] and COX7 [YMR256C] and MCM2 [YBL023C]) or (DHR2 [YKL078W] and FAL1 [YDR021W]) or (RVB1 [YDR190C] and RVB2 [YPL235W] and SWR1 [YDR334W]) or (INO80 [YGL150C] and RVB1 [YDR190C]) or (COX7 [YMR256C] and MCM3 [YEL032W] and MCM2 [YBL023C]) or (SSL2 [YIL143C] and QCR10 [YHR001W-A] and RAD3 [YER171W]) or (DBP5 [YOR046C] and RAD3 [YER171W]) or (BRR2 [YER172C] and PRP28 [YDR243C]) or (COX6 [YHR051W] and COX9 [YDL067C] and COX12 [YLR038C]) or (COX1 [Q0045] and ATP2 [YJR121W]) or (LHS1 [YKL073W] and KAR2 [YJL034W]) or (COX7 [YMR256C] and MCM5 [YLR274W]) or (COX6 [YHR051W] and AFG2 [YLR397C] and COX12 [YLR038C]) or (MCM4 [YPR019W] and COX7 [YMR256C]) or YND1 [YER005W] or YCF1 [YDR135C] or DED1 [YOR204W] or DBP3 [YGL078C] or PCA1 [YBR295W] or ENA1 [YDR040C] or CHL1 [YPL008W] or FUN30 [YAL019W] or DBP8 [YHR169W] or YRF1-3 [YGR296W] or DBP1 [YPL119C] or HAS1 [YMR290C] or YLR419W or STE6 [YKL209C] or YRF1-2 [YER190W] or YIL177C or HMI1 [YOL095C] or YLL066C or PRP22 [YER013W] or ROK1 [YGL171W] or STH1 [YIL126W] or SPB4 [YFL002C] or VMA1 [YDL185W] or SPF1 [YEL031W] or SKI2 [YLR398C] or YRF1-5 [YLR467W] or PMA1 [YGL008C] or PRP43 [YGL120C] or SSB1 [YDL229W] or DRS1 [YLL008W] or CDC48 [YDL126C] or RAD26 [YJR035W] or YJL225C or YRF1-4 [YLR466W] or YPR204W or CCC2 [YDR270W] or DNA2 [YHR164C] or ECM32 [YER176W] or RAD54 [YGL163C] or YRF1-7 [YPL283C] or PMR1 [YGL167C] or HCA4 [YJL033W] or YBT1 [YLL048C] or RRM3 [YHR031C] or YPK9 [YOR291W] or YLL067C or PIF1 [YML061C] or TIF1 [YKR059W] or YRF1-1 [YDR545W] or SLH1 [YGR271W] or TIF2 [YJL138C] or DBP10 [YDL031W] or SSB2 [YNL209W] or YEL077C or SUV3 [YPL029W] or COQ6 [YGR255C] or YML133C or YRF1-8 [YOR396W] or SGS1 [YMR190C] or SUB2 [YDL084W] or DBP6 [YNR038W] or RRP3 [YHR065C] or DBP2 [YNL112W] or HCS1 [YKL017C] or YRF1-6 [YNL339C] or MSS116 [YDR194C] or ECM16 [YMR128W].
- diglyceride (1-16:0, 2-16:1) [mitochondrial membrane] ⇌ diglyceride (1-16:0, 2-16:1) [cytoplasm]. diglyceride (1-16:0, 2-16:1) transport, mitochondrial membrane-cytoplasm, encoded by (COX9 [YDL067C] and COX3 [Q0275] and COX12 [YLR038C] and COX13 [YGL191W] and COX2 [Q0250] and COX1 [Q0045] and COX4 [YGL187C]) or (QCR10 [YHR001W-A] and COX3 [Q0275] and COX2 [Q0250]) or (COX3 [Q0275] and COX12 [YLR038C] and COX2 [Q0250] and COX6 [YHR051W] and COX1 [Q0045]) or (COX9 [YDL067C] and COX3 [Q0275] and COX12 [YLR038C] and COX2 [Q0250] and COX8 [YLR395C]) or (COX9 [YDL067C] and COX3 [Q0275] and COX12 [YLR038C] and COX2 [Q0250] and COX7 [YMR256C]) or (COX5A [YNL052W] and COX9 [YDL067C] and COX3 [Q0275] and COX12 [YLR038C] and COX2 [Q0250]) or (DHH1 [YDL160C] and COX3 [Q0275]) or (SSL2 [YIL143C] and RAD3 [YER171W] and COX3 [Q0275] and COX7 [YMR256C]) or (MCM6 [YGL201C] and COX7 [YMR256C] and MCM2 [YBL023C]) or (MCM7 [YBR202W] and COX7 [YMR256C] and MCM2 [YBL023C]) or (DHR2 [YKL078W] and FAL1 [YDR021W]) or (RVB1 [YDR190C] and RVB2 [YPL235W] and SWR1 [YDR334W]) or (INO80 [YGL150C] and RVB1 [YDR190C]) or (COX7 [YMR256C] and MCM3 [YEL032W] and MCM2 [YBL023C]) or (SSL2 [YIL143C] and QCR10 [YHR001W-A] and RAD3 [YER171W]) or (DBP5 [YOR046C] and RAD3 [YER171W]) or (BRR2 [YER172C] and PRP28 [YDR243C]) or (COX6 [YHR051W] and COX9 [YDL067C] and COX12 [YLR038C]) or (COX1 [Q0045] and ATP2 [YJR121W]) or (LHS1 [YKL073W] and KAR2 [YJL034W]) or (COX7 [YMR256C] and MCM5 [YLR274W]) or (COX6 [YHR051W] and AFG2 [YLR397C] and COX12 [YLR038C]) or (MCM4 [YPR019W] and COX7 [YMR256C]) or YND1 [YER005W] or YCF1 [YDR135C] or DED1 [YOR204W] or DBP3 [YGL078C] or PCA1 [YBR295W] or ENA1 [YDR040C] or CHL1 [YPL008W] or FUN30 [YAL019W] or DBP8 [YHR169W] or YRF1-3 [YGR296W] or DBP1 [YPL119C] or HAS1 [YMR290C] or YLR419W or STE6 [YKL209C] or YRF1-2 [YER190W] or YIL177C or HMI1 [YOL095C] or YLL066C or PRP22 [YER013W] or ROK1 [YGL171W] or STH1 [YIL126W] or SPB4 [YFL002C] or VMA1 [YDL185W] or SPF1 [YEL031W] or SKI2 [YLR398C] or YRF1-5 [YLR467W] or PMA1 [YGL008C] or PRP43 [YGL120C] or SSB1 [YDL229W] or DRS1 [YLL008W] or CDC48 [YDL126C] or RAD26 [YJR035W] or YJL225C or YRF1-4 [YLR466W] or YPR204W or CCC2 [YDR270W] or DNA2 [YHR164C] or ECM32 [YER176W] or RAD54 [YGL163C] or YRF1-7 [YPL283C] or PMR1 [YGL167C] or HCA4 [YJL033W] or YBT1 [YLL048C] or RRM3 [YHR031C] or YPK9 [YOR291W] or YLL067C or PIF1 [YML061C] or TIF1 [YKR059W] or YRF1-1 [YDR545W] or SLH1 [YGR271W] or TIF2 [YJL138C] or DBP10 [YDL031W] or SSB2 [YNL209W] or YEL077C or SUV3 [YPL029W] or COQ6 [YGR255C] or YML133C or YRF1-8 [YOR396W] or SGS1 [YMR190C] or SUB2 [YDL084W] or DBP6 [YNR038W] or RRP3 [YHR065C] or DBP2 [YNL112W] or HCS1 [YKL017C] or YRF1-6 [YNL339C] or MSS116 [YDR194C] or ECM16 [YMR128W].
- diglyceride (1-16:1, 2-16:1) [mitochondrial membrane] ⇌ diglyceride (1-16:1, 2-16:1) [cytoplasm]. diglyceride (1-16:1, 2-16:1) transport, mitochondrial membrane-cytoplasm, encoded by (COX9 [YDL067C] and COX3 [Q0275] and COX12 [YLR038C] and COX13 [YGL191W] and COX2 [Q0250] and COX1 [Q0045] and COX4 [YGL187C]) or (QCR10 [YHR001W-A] and COX3 [Q0275] and COX2 [Q0250]) or (COX3 [Q0275] and COX12 [YLR038C] and COX2 [Q0250] and COX6 [YHR051W] and COX1 [Q0045]) or (COX9 [YDL067C] and COX3 [Q0275] and COX12 [YLR038C] and COX2 [Q0250] and COX8 [YLR395C]) or (COX9 [YDL067C] and COX3 [Q0275] and COX12 [YLR038C] and COX2 [Q0250] and COX7 [YMR256C]) or (COX5A [YNL052W] and COX9 [YDL067C] and COX3 [Q0275] and COX12 [YLR038C] and COX2 [Q0250]) or (DHH1 [YDL160C] and COX3 [Q0275]) or (SSL2 [YIL143C] and RAD3 [YER171W] and COX3 [Q0275] and COX7 [YMR256C]) or (MCM6 [YGL201C] and COX7 [YMR256C] and MCM2 [YBL023C]) or (MCM7 [YBR202W] and COX7 [YMR256C] and MCM2 [YBL023C]) or (DHR2 [YKL078W] and FAL1 [YDR021W]) or (RVB1 [YDR190C] and RVB2 [YPL235W] and SWR1 [YDR334W]) or (INO80 [YGL150C] and RVB1 [YDR190C]) or (COX7 [YMR256C] and MCM3 [YEL032W] and MCM2 [YBL023C]) or (SSL2 [YIL143C] and QCR10 [YHR001W-A] and RAD3 [YER171W]) or (DBP5 [YOR046C] and RAD3 [YER171W]) or (BRR2 [YER172C] and PRP28 [YDR243C]) or (COX6 [YHR051W] and COX9 [YDL067C] and COX12 [YLR038C]) or (COX1 [Q0045] and ATP2 [YJR121W]) or (LHS1 [YKL073W] and KAR2 [YJL034W]) or (COX7 [YMR256C] and MCM5 [YLR274W]) or (COX6 [YHR051W] and AFG2 [YLR397C] and COX12 [YLR038C]) or (MCM4 [YPR019W] and COX7 [YMR256C]) or YND1 [YER005W] or YCF1 [YDR135C] or DED1 [YOR204W] or DBP3 [YGL078C] or PCA1 [YBR295W] or ENA1 [YDR040C] or CHL1 [YPL008W] or FUN30 [YAL019W] or DBP8 [YHR169W] or YRF1-3 [YGR296W] or DBP1 [YPL119C] or HAS1 [YMR290C] or YLR419W or STE6 [YKL209C] or YRF1-2 [YER190W] or YIL177C or HMI1 [YOL095C] or YLL066C or PRP22 [YER013W] or ROK1 [YGL171W] or STH1 [YIL126W] or SPB4 [YFL002C] or VMA1 [YDL185W] or SPF1 [YEL031W] or SKI2 [YLR398C] or YRF1-5 [YLR467W] or PMA1 [YGL008C] or PRP43 [YGL120C] or SSB1 [YDL229W] or DRS1 [YLL008W] or CDC48 [YDL126C] or RAD26 [YJR035W] or YJL225C or YRF1-4 [YLR466W] or YPR204W or CCC2 [YDR270W] or DNA2 [YHR164C] or ECM32 [YER176W] or RAD54 [YGL163C] or YRF1-7 [YPL283C] or PMR1 [YGL167C] or HCA4 [YJL033W] or YBT1 [YLL048C] or RRM3 [YHR031C] or YPK9 [YOR291W] or YLL067C or PIF1 [YML061C] or TIF1 [YKR059W] or YRF1-1 [YDR545W] or SLH1 [YGR271W] or TIF2 [YJL138C] or DBP10 [YDL031W] or SSB2 [YNL209W] or YEL077C or SUV3 [YPL029W] or COQ6 [YGR255C] or YML133C or YRF1-8 [YOR396W] or SGS1 [YMR190C] or SUB2 [YDL084W] or DBP6 [YNR038W] or RRP3 [YHR065C] or DBP2 [YNL112W] or HCS1 [YKL017C] or YRF1-6 [YNL339C] or MSS116 [YDR194C] or ECM16 [YMR128W].
- diglyceride (1-18:0, 2-16:1) [mitochondrial membrane] ⇌ diglyceride (1-18:0, 2-16:1) [cytoplasm]. diglyceride (1-18:0, 2-16:1) transport, mitochondrial membrane-cytoplasm, encoded by (COX9 [YDL067C] and COX3 [Q0275] and COX12 [YLR038C] and COX13 [YGL191W] and COX2 [Q0250] and COX1 [Q0045] and COX4 [YGL187C]) or (QCR10 [YHR001W-A] and COX3 [Q0275] and COX2 [Q0250]) or (COX3 [Q0275] and COX12 [YLR038C] and COX2 [Q0250] and COX6 [YHR051W] and COX1 [Q0045]) or (COX9 [YDL067C] and COX3 [Q0275] and COX12 [YLR038C] and COX2 [Q0250] and COX8 [YLR395C]) or (COX9 [YDL067C] and COX3 [Q0275] and COX12 [YLR038C] and COX2 [Q0250] and COX7 [YMR256C]) or (COX5A [YNL052W] and COX9 [YDL067C] and COX3 [Q0275] and COX12 [YLR038C] and COX2 [Q0250]) or (DHH1 [YDL160C] and COX3 [Q0275]) or (SSL2 [YIL143C] and RAD3 [YER171W] and COX3 [Q0275] and COX7 [YMR256C]) or (MCM6 [YGL201C] and COX7 [YMR256C] and MCM2 [YBL023C]) or (MCM7 [YBR202W] and COX7 [YMR256C] and MCM2 [YBL023C]) or (DHR2 [YKL078W] and FAL1 [YDR021W]) or (RVB1 [YDR190C] and RVB2 [YPL235W] and SWR1 [YDR334W]) or (INO80 [YGL150C] and RVB1 [YDR190C]) or (COX7 [YMR256C] and MCM3 [YEL032W] and MCM2 [YBL023C]) or (SSL2 [YIL143C] and QCR10 [YHR001W-A] and RAD3 [YER171W]) or (DBP5 [YOR046C] and RAD3 [YER171W]) or (BRR2 [YER172C] and PRP28 [YDR243C]) or (COX6 [YHR051W] and COX9 [YDL067C] and COX12 [YLR038C]) or (COX1 [Q0045] and ATP2 [YJR121W]) or (LHS1 [YKL073W] and KAR2 [YJL034W]) or (COX7 [YMR256C] and MCM5 [YLR274W]) or (COX6 [YHR051W] and AFG2 [YLR397C] and COX12 [YLR038C]) or (MCM4 [YPR019W] and COX7 [YMR256C]) or YND1 [YER005W] or YCF1 [YDR135C] or DED1 [YOR204W] or DBP3 [YGL078C] or PCA1 [YBR295W] or ENA1 [YDR040C] or CHL1 [YPL008W] or FUN30 [YAL019W] or DBP8 [YHR169W] or YRF1-3 [YGR296W] or DBP1 [YPL119C] or HAS1 [YMR290C] or YLR419W or STE6 [YKL209C] or YRF1-2 [YER190W] or YIL177C or HMI1 [YOL095C] or YLL066C or PRP22 [YER013W] or ROK1 [YGL171W] or STH1 [YIL126W] or SPB4 [YFL002C] or VMA1 [YDL185W] or SPF1 [YEL031W] or SKI2 [YLR398C] or YRF1-5 [YLR467W] or PMA1 [YGL008C] or PRP43 [YGL120C] or SSB1 [YDL229W] or DRS1 [YLL008W] or CDC48 [YDL126C] or RAD26 [YJR035W] or YJL225C or YRF1-4 [YLR466W] or YPR204W or CCC2 [YDR270W] or DNA2 [YHR164C] or ECM32 [YER176W] or RAD54 [YGL163C] or YRF1-7 [YPL283C] or PMR1 [YGL167C] or HCA4 [YJL033W] or YBT1 [YLL048C] or RRM3 [YHR031C] or YPK9 [YOR291W] or YLL067C or PIF1 [YML061C] or TIF1 [YKR059W] or YRF1-1 [YDR545W] or SLH1 [YGR271W] or TIF2 [YJL138C] or DBP10 [YDL031W] or SSB2 [YNL209W] or YEL077C or SUV3 [YPL029W] or COQ6 [YGR255C] or YML133C or YRF1-8 [YOR396W] or SGS1 [YMR190C] or SUB2 [YDL084W] or DBP6 [YNR038W] or RRP3 [YHR065C] or DBP2 [YNL112W] or HCS1 [YKL017C] or YRF1-6 [YNL339C] or MSS116 [YDR194C] or ECM16 [YMR128W].
- diglyceride (1-18:1, 2-16:1) [mitochondrial membrane] ⇌ diglyceride (1-18:1, 2-16:1) [cytoplasm]. diglyceride (1-18:1, 2-16:1) transport, mitochondrial membrane-cytoplasm, encoded by (COX9 [YDL067C] and COX3 [Q0275] and COX12 [YLR038C] and COX13 [YGL191W] and COX2 [Q0250] and COX1 [Q0045] and COX4 [YGL187C]) or (QCR10 [YHR001W-A] and COX3 [Q0275] and COX2 [Q0250]) or (COX3 [Q0275] and COX12 [YLR038C] and COX2 [Q0250] and COX6 [YHR051W] and COX1 [Q0045]) or (COX9 [YDL067C] and COX3 [Q0275] and COX12 [YLR038C] and COX2 [Q0250] and COX8 [YLR395C]) or (COX9 [YDL067C] and COX3 [Q0275] and COX12 [YLR038C] and COX2 [Q0250] and COX7 [YMR256C]) or (COX5A [YNL052W] and COX9 [YDL067C] and COX3 [Q0275] and COX12 [YLR038C] and COX2 [Q0250]) or (DHH1 [YDL160C] and COX3 [Q0275]) or (SSL2 [YIL143C] and RAD3 [YER171W] and COX3 [Q0275] and COX7 [YMR256C]) or (MCM6 [YGL201C] and COX7 [YMR256C] and MCM2 [YBL023C]) or (MCM7 [YBR202W] and COX7 [YMR256C] and MCM2 [YBL023C]) or (DHR2 [YKL078W] and FAL1 [YDR021W]) or (RVB1 [YDR190C] and RVB2 [YPL235W] and SWR1 [YDR334W]) or (INO80 [YGL150C] and RVB1 [YDR190C]) or (COX7 [YMR256C] and MCM3 [YEL032W] and MCM2 [YBL023C]) or (SSL2 [YIL143C] and QCR10 [YHR001W-A] and RAD3 [YER171W]) or (DBP5 [YOR046C] and RAD3 [YER171W]) or (BRR2 [YER172C] and PRP28 [YDR243C]) or (COX6 [YHR051W] and COX9 [YDL067C] and COX12 [YLR038C]) or (COX1 [Q0045] and ATP2 [YJR121W]) or (LHS1 [YKL073W] and KAR2 [YJL034W]) or (COX7 [YMR256C] and MCM5 [YLR274W]) or (COX6 [YHR051W] and AFG2 [YLR397C] and COX12 [YLR038C]) or (MCM4 [YPR019W] and COX7 [YMR256C]) or YND1 [YER005W] or YCF1 [YDR135C] or DED1 [YOR204W] or DBP3 [YGL078C] or PCA1 [YBR295W] or ENA1 [YDR040C] or CHL1 [YPL008W] or FUN30 [YAL019W] or DBP8 [YHR169W] or YRF1-3 [YGR296W] or DBP1 [YPL119C] or HAS1 [YMR290C] or YLR419W or STE6 [YKL209C] or YRF1-2 [YER190W] or YIL177C or HMI1 [YOL095C] or YLL066C or PRP22 [YER013W] or ROK1 [YGL171W] or STH1 [YIL126W] or SPB4 [YFL002C] or VMA1 [YDL185W] or SPF1 [YEL031W] or SKI2 [YLR398C] or YRF1-5 [YLR467W] or PMA1 [YGL008C] or PRP43 [YGL120C] or SSB1 [YDL229W] or DRS1 [YLL008W] or CDC48 [YDL126C] or RAD26 [YJR035W] or YJL225C or YRF1-4 [YLR466W] or YPR204W or CCC2 [YDR270W] or DNA2 [YHR164C] or ECM32 [YER176W] or RAD54 [YGL163C] or YRF1-7 [YPL283C] or PMR1 [YGL167C] or HCA4 [YJL033W] or YBT1 [YLL048C] or RRM3 [YHR031C] or YPK9 [YOR291W] or YLL067C or PIF1 [YML061C] or TIF1 [YKR059W] or YRF1-1 [YDR545W] or SLH1 [YGR271W] or TIF2 [YJL138C] or DBP10 [YDL031W] or SSB2 [YNL209W] or YEL077C or SUV3 [YPL029W] or COQ6 [YGR255C] or YML133C or YRF1-8 [YOR396W] or SGS1 [YMR190C] or SUB2 [YDL084W] or DBP6 [YNR038W] or RRP3 [YHR065C] or DBP2 [YNL112W] or HCS1 [YKL017C] or YRF1-6 [YNL339C] or MSS116 [YDR194C] or ECM16 [YMR128W].